One subsystem of Path2Models BMID000000141895, a genome-scale metabolic model of Acinetobacter baumannii (strain 1656-2): 1 reaction and 1 gene.
The model assigns no subsystems; reactions are grouped by the KEGG pathway of their KEGG reaction, so a group may be only a fragment of its pathway. Arrows are two-way because the pipeline did not curate directions.

1. UDP-glucose:NAD+ 6-oxidoreductase, EC 1.1.1.22
   H2O + UDP-D-glucose(2-) + 2 NAD(+) <-> 3 H(+) + 2 NADH(2-) + UDP-alpha-D-glucuronate(3-)  (intracellular)
   Genes: ABK1_0101

Subsystem: Ascorbate and aldarate metabolism